208224.0 (lanl/friendlyNets): Phenylalanine metabolism
Organism: Enterobacter kobei
14 reactions and 29 genes.
The model file names no subsystems; reactions are grouped by the subsystem or pathway that their identifiers have in BiGG, VMH, KEGG or MetaCyc, so a group may be only a fragment of its pathway.

- 2-Phenylacetamide + H2O + H+ <=> PACT + NH3 in the cytosol. 2-phenylacetamide amidohydrolase (EC 3.5.1.4), encoded by WP_014882987.1 or LCD42_RS04210 [WP_014882669.1].
- ATP + CoA + PACT => Phenylacetyl-CoA + PPi + AMP + 2 H+ in the cytosol. Phenylacetate:CoA ligase (EC 6.2.1.30), encoded by WP_023337238.1.
- NADPH + O2 + H+ + Phenylacetyl-CoA => 2-(1,2-Epoxy-1,2-dihydrophenyl)acetyl-CoA + H2O + NADP in the cytosol. phenylacetyl-CoA:oxygen oxidoreductase (1,2-epoxidizing) (EC 1.14.13.149), encoded by WP_023337232.1 or paaB [WP_006175064.1] or WP_023337233.1 or WP_014883701.1 or paaA [WP_014883698.1].
- alpha-Tolualdehyde + H2O + NAD <=> NADH + H+ + PACT in the cytosol. Phenylacetaldehyde:NAD+ oxidoreductase (EC 1.2.1.39, 1.2.1.5), encoded by WP_014883694.1.
- NAD + CoA + Acetaldehyde <=> NADH + Acetyl-CoA + H+ in the cytosol. acetaldehyde:NAD+ oxidoreductase (CoA-acetylating) (EC 1.2.1.10), encoded by WP_014881906.1 or WP_014884165.1 or WP_014882909.1 or WP_014885407.1 or WP_023337332.1 or WP_014884165.1.
- Acetyl-CoA + 5 H+ + Succinyl-CoA => CoA + 3-Oxoadipyl-CoA in the cytosol. Succinyl-CoA:acetyl-CoA C-acyltransferase (EC 2.3.1.-, 2.3.1.16, 2.3.1.174), encoded by WP_023337237.1.
- (3S)-3-Hydroxyadipyl-CoA + NAD + 4 H+ <=> NADH + 3-Oxoadipyl-CoA in the cytosol. (S)-3-hydroxyacyl-CoA:NAD+ oxidoreductase (EC 1.1.1.157, 1.1.1.35), encoded by WP_038421322.1 or WP_023337570.1.
- (5Z)-7-carboxy-3-oxohept-5-enoyl-CoA + CoA <=> Acetyl-CoA + 5-Carboxy-2-pentenoyl-CoA in the cytosol. 3-oxo-5,6-dehydrosuberyl-CoA thiolase (EC 2.3.1.16), encoded by WP_023337237.1 or WP_047626268.1.
- 5-Carboxy-2-pentenoyl-CoA + H2O <=> H+ + (3S)-3-Hydroxyadipyl-CoA in the cytosol. (3S)-3-hydroxyacyl-CoA hydro-lyase (EC 4.2.1.17), encoded by WP_023337234.1.
- (E)-Cinnamate + NADH + O2 + H+ => cis-3-(3-Carboxyethenyl)-3,5-cyclohexadiene-1,2-diol + NAD in the cytosol. trans-Cinnamate,NADH:oxygen oxidoreductase (2,3-hydroxylating) (EC 1.14.12.19), encoded by LCD42_RS18105 [WP_014885174.1].
- Phenylpropanoate + NADH + O2 + H+ => cis-3-(3-carboxyethyl)-3,5-cyclohexadiene-1,2-diol + NAD in the cytosol. 3-phenylpropanoate,NADH:oxygen oxidoreductase (2,3-hydroxylating) (EC 1.14.12.19), encoded by LCD42_RS18105 [WP_014885174.1].
- 2-Hydroxy-6-oxonona-2,4-diene-1,9-dioate + H2O => Oxopent-4-enoate + Succinate + H+ in the cytosol. 2-Hydroxy-6-oxonona-2,4-diene-1,9-dioate succinylhydrolase (EC 3.7.1.-, 3.7.1.14), encoded by WP_014883955.1.
- 2-Hydroxy-6-ketononatrienedioate + H2O => H+ + Fumarate + Oxopent-4-enoate in the cytosol. 2-hydroxy-6-ketononotrienedioate hydrolase (EC 3.7.1.-, 3.7.1.14), encoded by WP_014883955.1.
- 2-Oxoglutarate + L-Phenylalanine <=> L-Glutamate + Phenylpyruvate in the cytosol. L-Phenylalanine:2-oxoglutarate aminotransferase (EC 2.6.1.1, 2.6.1.5, 2.6.1.57), encoded by WP_023336603.1 or WP_014882799.1 or WP_014883930.1 or WP_014882391.1 or WP_014883232.1 or WP_014882792.1 or WP_038421160.1 or hisC [WP_014884468.1].